One subsystem of AGORA2 Streptococcus agalactiae LMG 15089, a genome-scale metabolic model of Streptococcus agalactiae LMG 15089, version 2.01: 11 reactions and 15 genes.

reaction | equation | compartment | EC | gene rule | PMID
adenylsuccinate lyase | N6-(1,2-Dicarboxyethyl)-AMP ⇌ AMP + Fumarate | cytosol | 4.3.2.2 | (SAG0085_RS115610 or WP_000572887.1) or (WP_000572887.1 or SAG0085_RS115610) | -
adenylosuccinate lyase | (S)-2-[5-Amino-1-(5-phospho-D-ribosyl)imidazole-4-carboxamido]succinate ⇌ 5-Amino-1-(5-Phospho-D-ribosyl)imidazole-4-carboxamide + Fumarate | cytosol | 4.3.2.2 | (WP_000572887.1 or SAG0085_RS115610) or (WP_000572887.1 or SAG0085_RS115610) | -
Phosphoribosylaminoimidazolecarboxamide Formyltransferase | 10-Formyltetrahydrofolate + 5-Amino-1-(5-Phospho-D-ribosyl)imidazole-4-carboxamide ⇌ 5-Formamido-1-(5-phospho-D-ribosyl)imidazole-4-carboxamide + 5,6,7,8-Tetrahydrofolate | cytosol | 2.1.2.3 | SAG0085_RS112830 and SAG0085_RS112830 | -
IMP Cyclohydrolase | Water + IMP ⇌ 5-Formamido-1-(5-phospho-D-ribosyl)imidazole-4-carboxamide | cytosol | 2.1.2.3, 3.5.4.10 | SAG0085_RS112830 and SAG0085_RS112830 | -
Glutamine Phosphoribosyldiphosphate Amidotransferase | L-glutamine + Water + 5-Phospho-alpha-D-ribose 1-diphosphate → L-glutamate + Diphosphate + 5-Phospho-beta-D-ribosylamine | cytosol | 2.4.2.14 | WP_000220683.1 or SAG0085_RS112810 | -
phosphoribosylglycinamide synthetase | ATP + Glycine + 5-Phospho-beta-D-ribosylamine → ADP + N1-(5-Phospho-D-ribosyl)glycinamide + proton + hydrogenphosphate | cytosol | 6.3.4.13 | WP_000772169.1 or SAG0085_RS112895 | -
phosphoribosylglycinamide formyltransferase, irreversible | 10-Formyltetrahydrofolate + N1-(5-Phospho-D-ribosyl)glycinamide → N2-Formyl-N1-(5-phospho-D-ribosyl)glycinamide + proton + 5,6,7,8-Tetrahydrofolate | cytosol | 2.1.2.2 | (SAG0085_RS112820 or WP_000686114.1) or (WP_000686114.1 or SAG0085_RS112820) | -
Phosphoribosylformylglycinamidine Synthase | ATP + N2-Formyl-N1-(5-phospho-D-ribosyl)glycinamide + L-glutamine + Water → ADP + 2-(Formamido)-N1-(5-phospho-D-ribosyl)acetamidine + L-glutamate + proton + hydrogenphosphate | cytosol | 6.3.5.3 | unknown gene and SAG0085_RS112805 and SAG0085_RS112805 | -
phosphoribosylaminoimidazole synthase | ATP + 2-(Formamido)-N1-(5-phospho-D-ribosyl)acetamidine → ADP + 5-amino-1-(5-phospho-D-ribosyl)imidazole + 2 proton + hydrogenphosphate | cytosol | 6.3.3.1 | (SAG0085_RS112815 or WP_001291337.1) or (WP_001291337.1 or SAG0085_RS112815) | -
Phosphoribosylaminoimidazole carboxylase | 5-amino-1-(5-phospho-D-ribosyl)imidazole + ATP + Bicarbonate → 5-amino-1-(5-phospho-D-ribosyl)imidazole-4-carboxylate + ADP + proton + hydrogenphosphate | cytosol | 4.1.1.21 | SAG0085_RS112905 and SAG0085_RS112900 | -
phosphoribosylaminoimidazolesuccinocarboxamide synthase | 5-amino-1-(5-phospho-D-ribosyl)imidazole-4-carboxylate + L-aspartate + ATP → (S)-2-[5-Amino-1-(5-phospho-D-ribosyl)imidazole-4-carboxamido]succinate + ADP + proton + hydrogenphosphate | cytosol | 6.3.2.6 | SAG0085_RS112800 or (SAG0085_RS112815 or WP_001291337.1) | -

Genes: SAG0085_RS115610, WP_000572887.1, SAG0085_RS112830, SAG0085_RS112905, SAG0085_RS112900, SAG0085_RS112820, WP_000686114.1, WP_000220683.1, SAG0085_RS112810, WP_000772169.1, SAG0085_RS112895, SAG0085_RS112815, WP_001291337.1, SAG0085_RS112800, SAG0085_RS112805

Subsystem: Purine synthesis